Peptide metabolism in Staphylococcus aureus M0964
Subsystem of AGORA2 Staphylococcus aureus M0964, a genome-scale metabolic model of Staphylococcus aureus M0964, version 2.01. It holds 18 reactions and 3 genes.

- L-alanyl-L-aspartate + Water <=> L-alanine + L-aspartate in the cytosol. Hydrolysis of L-alanyl-L-aspartate (EC 3.4.11.23), encoded by WUM_RS13395 or WUM_RS08280 or WUM_RS11465. MetaNetX MNXR63966.
- L-alanyl-L-glutamine + Water <=> L-alanine + L-glutamine in the cytosol. Hydrolysis of L-alanyl-L-glutamine (EC 3.4.11.23), encoded by WUM_RS13395 or WUM_RS08280 or WUM_RS11465. MetaNetX MNXR63967.
- L-alanyl-L-glutamate + Water <=> L-alanine + L-glutamate in the cytosol. Hydrolysis of L-alanyl-L-glutamate (EC 3.4.11.23), encoded by WUM_RS13395 or WUM_RS08280 or WUM_RS11465. MetaNetX MNXR46338.
- L-alanylglycine + Water <=> L-alanine + Glycine in the cytosol. Hydrolysis of L-alanylglycine (EC 3.4.11.23), encoded by WUM_RS13395 or WUM_RS08280 or WUM_RS11465. MetaNetX MNXR63968.
- L-alanyl-L-histidine + Water <=> L-alanine + L-histidine in the cytosol. Hydrolysis of L-alanyl-L-histidine (EC 3.4.11.23), encoded by WUM_RS13395 or WUM_RS08280 or WUM_RS11465. MetaNetX MNXR63969.
- L-alanyl-L-leucine + Water <=> L-alanine + L-leucine in the cytosol. Hydrolysis of L-alanyl-L-leucine (EC 3.4.11.23), encoded by WUM_RS13395 or WUM_RS08280 or WUM_RS11465. MetaNetX MNXR14387.
- L-alanyl-L-threonine + Water <=> L-alanine + L-threonine in the cytosol. Hydrolysis of L-alanyl-L-threonine (EC 3.4.11.23), encoded by WUM_RS13395 or WUM_RS08280 or WUM_RS11465. MetaNetX MNXR80879.
- Water + L-methionyl-L-alanine <=> L-alanine + L-methionine in the cytosol. Hydrolysis of L-methionyl-L-alanine (EC 3.4.11.23), encoded by WUM_RS13395 or WUM_RS08280 or WUM_RS11465. MetaNetX MNXR80876.
- Glycyl-L-methionine + Water <=> Glycine + L-methionine in the cytosol. Hydrolysis of Glycyl-L-methionine (EC 3.4.11.23), encoded by WUM_RS13395 or WUM_RS08280 or WUM_RS11465. MetaNetX MNXR63965.
- Glycyl-L-asparagine + Water <=> L-asparagine + Glycine in the cytosol. Hydrolysis of Glycyl-L-asparagine (EC 3.4.11.23), encoded by WUM_RS13395 or WUM_RS08280 or WUM_RS11465. MetaNetX MNXR63971.
- Glycyl-L-aspartate + Water <=> L-aspartate + Glycine in the cytosol. Hydrolysis of Glycyl-L-aspartate (EC 3.4.11.23), encoded by WUM_RS13395 or WUM_RS08280 or WUM_RS11465. MetaNetX MNXR63975.
- Glycyl-L-glutamine + Water <=> L-glutamine + Glycine in the cytosol. Hydrolysis of Glycyl-L-glutamine (EC 3.4.11.23), encoded by WUM_RS13395 or WUM_RS08280 or WUM_RS11465. MetaNetX MNXR63972.
- Glycyl-L-glutamate + Water <=> L-glutamate + Glycine in the cytosol. Hydrolysis of Glycyl-L-glutamate (EC 3.4.11.23), encoded by WUM_RS13395 or WUM_RS08280 or WUM_RS11465. MetaNetX MNXR63973.
- Glycylleucine + Water <=> Glycine + L-leucine in the cytosol. Hydrolysis of Glycylleucine (EC 3.4.11.2), encoded by WUM_RS13395 or WUM_RS08280 or WUM_RS11465. MetaNetX MNXR100349.
- Glycylphenylalanine + Water <=> Glycine + L-phenylalanine in the cytosol. Hydrolysis of Glycylphenylalanine (EC 3.4.11.2), encoded by WUM_RS13395 or WUM_RS08280 or WUM_RS11465. MetaNetX MNXR100357.
- Glycylproline + Water <=> Glycine + L-proline in the cytosol. Hydrolysis of Prolylglycine (EC 3.4.13.18), encoded by WUM_RS13395 or WUM_RS08280 or WUM_RS11465. MetaNetX MNXR100360.
- Glycyl-L-tyrosine + Water <=> Glycine + L-tyrosine in the cytosol. Hydrolysis of Glycyl-L-tyrosine (EC 3.4.11.23), encoded by WUM_RS13395 or WUM_RS08280 or WUM_RS11465. MetaNetX MNXR29607.
- Gly-Cys + Water => L-cysteine + Glycine in the cytosol. Gly-Cys aminopeptidase, encoded by WUM_RS13395 or WUM_RS08280 or WUM_RS11465. MetaNetX MNXR29604.

Genes: WUM_RS13395, WUM_RS08280, WUM_RS11465